# Selenocompound metabolism - Acinetobacter sp. A1-4-2
KEGG pathway acaz00450
Organism: Acinetobacter sp. A1-4-2 (Prokaryotes > Bacteria > other Gammaproteobacteria > Acinetobacter)
Derived from the reference map by orthology, which does not show that the pathway is active here.
Only part of this genome's gene assignments is listed here.
Class: Metabolism > Metabolism of other amino acids

Reactions:
- Selenate => Adenylyl selenate. ATP + Selenate <=> Diphosphate + Adenylyl selenate (R04929, EC 2.7.7.4). Catalysed by sulfate adenylyltransferase subunit 1: cysN (ABJ384_10700); sulfate adenylyltransferase subunit 2: cysD (ABJ384_10705).
- Selenite => Hydrogen selenide. Hydrogen selenide + 3 NADP+ + 3 H2O <=> Selenite + 3 NADPH + 5 H+ (R03596, EC 1.8.1.9). Catalysed by thioredoxin reductase (NADPH): trxB (ABJ384_11490).
- Methylselenic acid => Methaneselenol. 2 NADPH + 2 H+ + Methylselenic acid <=> 2 NADP+ + 2 H2O + Methaneselenol (R09372, EC 1.8.1.9). Catalysed by thioredoxin reductase (NADPH): trxB.
